# Taurine and hypotaurine metabolism - Rhodopseudomonas palustris TIE-1
KEGG pathway rpt00430
Organism: Rhodopseudomonas palustris TIE-1 (Prokaryotes > Bacteria > Alphaproteobacteria > Rhodopseudomonas)
Projected from a reference pathway through KEGG orthologs, so not all of it need apply to this organism.
Class: Metabolism > Metabolism of other amino acids

Phosphate acetyltransferase-acetate kinase pathway, acetyl-CoA => acetate (module M00579, complete in this genome)
Step 1: Acetyl-CoA <=> Acetyl phosphate. Acetyl-CoA + Orthophosphate <=> CoA + Acetyl phosphate (R00230, EC 2.3.1.8). Catalysed by phosphate acetyltransferase: Rpal_5047.
Step 2: Acetyl phosphate <=> Acetate. ATP + Acetate <=> ADP + Acetyl phosphate (R00315, EC 2.7.2.1). Catalysed by acetate kinase: Rpal_5046.

Further reactions
- Taurine => Sulfoacetaldehyde. Taurine + H2O + 2 Ferricytochrome c <=> Sulfoacetaldehyde + Ammonia + 2 Ferrocytochrome c + 2 H+ (R01685, EC 1.4.2.-). Catalysed by taurine dehydrogenase small subunit: Rpal_0117; taurine dehydrogenase large subunit: Rpal_0118.
- Taurine => 5-L-Glutamyl-taurine. (5-L-Glutamyl)-peptide + Taurine <=> Peptide + 5-L-Glutamyl-taurine (R01687, EC 2.3.2.2). Catalysed by gamma-glutamyltranspeptidase / glutathione hydrolase: Rpal_0026, Rpal_0844, Rpal_2575, Rpal_4906.

Compounds on the reference map, across all species
Pyruvate; Acetyl-CoA; L-Glutamate; 2-Oxoglutarate; Acetate; L-Alanine; Acetaldehyde; Sulfite; L-Cysteine; Acetyl phosphate; Taurine; L-Cysteate; Hypotaurine; Sulfoacetaldehyde; 3-Sulfino-L-alanine; Cysteamine; Taurocyamine; N-Phosphotaurocyamine; Taurocholate; 2-Hydroxyethanesulfonate; 5-L-Glutamyl-taurine; Aminoacetaldehyde; Sulfoacetate; Sulfoacetyl-CoA

Modules complete in this genome
- Phosphate acetyltransferase-acetate kinase pathway, acetyl-CoA => acetate (M00579)

Related pathways
- Cysteine and methionine metabolism; Cyanoamino acid metabolism; Glutathione metabolism; Pyruvate metabolism; Sulfur metabolism
